One subsystem of AGORA2 Escherichia coli 2733950, a genome-scale metabolic model of Escherichia coli 2733950, version 2.01: 13 reactions and 13 genes.

reaction | equation | compartment | EC | gene rule | PMID
adenylsuccinate lyase | N6-(1,2-Dicarboxyethyl)-AMP <-> AMP + Fumarate | cytosol | 4.3.2.2 | (EC2733950_RS08130 or WP_000423742.1) or (WP_000423742.1 or EC2733950_RS08130) | -
adenylosuccinate lyase | (S)-2-[5-Amino-1-(5-phospho-D-ribosyl)imidazole-4-carboxamido]succinate <-> 5-Amino-1-(5-Phospho-D-ribosyl)imidazole-4-carboxamide + Fumarate | cytosol | 4.3.2.2 | (EC2733950_RS08130 or WP_000423742.1) or (WP_000423742.1 or EC2733950_RS08130) | -
Phosphoribosylaminoimidazolecarboxamide Formyltransferase | 10-Formyltetrahydrofolate + 5-Amino-1-(5-Phospho-D-ribosyl)imidazole-4-carboxamide <-> 5-Formamido-1-(5-phospho-D-ribosyl)imidazole-4-carboxamide + 5,6,7,8-Tetrahydrofolate | cytosol | 2.1.2.3 | 1125635.3.4627_12.peg | -
IMP Cyclohydrolase | H2O + IMP <-> 5-Formamido-1-(5-phospho-D-ribosyl)imidazole-4-carboxamide | cytosol | 2.1.2.3, 3.5.4.10 | 1125635.3.4627_12.peg | -
Glutamine Phosphoribosyldiphosphate Amidotransferase | L-glutamine + H2O + 5-Phospho-alpha-D-ribose 1-diphosphate -> L-glutamate + Diphosphate + 5-Phospho-beta-D-ribosylamine | cytosol | 2.4.2.14 | 1125635.3.2803.peg | -
phosphoribosylglycinamide synthetase | ATP + Glycine + 5-Phospho-beta-D-ribosylamine -> ADP + N1-(5-Phospho-D-ribosyl)glycinamide + H+ + phosphate | cytosol | 6.3.4.13 | 1125635.3.4626.peg | -
phosphoribosylglycinamide formyltransferase, irreversible | 10-Formyltetrahydrofolate + N1-(5-Phospho-D-ribosyl)glycinamide -> N2-Formyl-N1-(5-phospho-D-ribosyl)glycinamide + H+ + 5,6,7,8-Tetrahydrofolate | cytosol | 2.1.2.2 | 1125635.3.2269_4.peg or 1125635.3.2977_3.peg | -
Phosphoribosylformylglycinamidine Synthase | ATP + N2-Formyl-N1-(5-phospho-D-ribosyl)glycinamide + L-glutamine + H2O -> ADP + 2-(Formamido)-N1-(5-phospho-D-ribosyl)acetamidine + L-glutamate + H+ + phosphate | cytosol | 6.3.5.3 | 1125635.3.3046_5_6.peg or 1125635.3.3046_5_6.peg | -
phosphoribosylaminoimidazole synthase | ATP + 2-(Formamido)-N1-(5-phospho-D-ribosyl)acetamidine -> ADP + 5-amino-1-(5-phospho-D-ribosyl)imidazole + 2 H+ + phosphate | cytosol | 6.3.3.1 | 1125635.3.2976_8.peg | -
Phosphoribosylaminoimidazole carboxylase | 5-amino-1-(5-phospho-D-ribosyl)imidazole + ATP + Bicarbonate -> 5-amino-1-(5-phospho-D-ribosyl)imidazole-4-carboxylate + ADP + H+ + phosphate | cytosol | 4.1.1.21 | 1125635.3.900_9.peg | -
phosphoribosylaminoimidazolesuccinocarboxamide synthase | 5-amino-1-(5-phospho-D-ribosyl)imidazole-4-carboxylate + L-aspartate + ATP -> (S)-2-[5-Amino-1-(5-phospho-D-ribosyl)imidazole-4-carboxamido]succinate + ADP + H+ + phosphate | cytosol | 6.3.2.6 | 1125635.3.2950_10.peg | -
GAR transformylase-T | ATP + Formate + N1-(5-Phospho-D-ribosyl)glycinamide -> ADP + N2-Formyl-N1-(5-phospho-D-ribosyl)glycinamide + H+ + phosphate | cytosol | 2.1.2.- | EC2733950_RS11530 | -
Insosine Kinase | ATP + Inosine -> ADP + H+ + IMP | cytosol | 2.7.1.73 | EC2733950_RS04255 | -

Genes: EC2733950_RS08130, WP_000423742.1, 1125635.3.4627_12.peg, 1125635.3.900_9.peg, 1125635.3.2269_4.peg, 1125635.3.2977_3.peg, EC2733950_RS11530, 1125635.3.2803.peg, EC2733950_RS04255, 1125635.3.4626.peg, 1125635.3.2976_8.peg, 1125635.3.2950_10.peg, 1125635.3.3046_5_6.peg

Subsystem: Purine synthesis